One subsystem of 16bestgem Phytophthora infestans, a genome-scale metabolic model of Phytophthora infestans: 3 reactions and 7 genes.

- 4 H2O + GTP -> 3 H+ + 2 phosphate + 2,5-diamino-6-(5-phospho-D-ribosylamino)pyrimidin-4(3H)-one + formate in the cytosol. GTP 7,8-8,9-dihydrolase (pyrophosphate-forming), encoded by (PITG_19448T0) or (PITG_09637T0 and PITG_09579T0) or (PITG_14920T0 and PITG_14918T0) or (PITG_17993T0).
- D-erythro-7,8-dihydroneopterin -> glycolaldehyde + 6-(hydroxymethyl)-7,8-dihydropterin in the cytosol. 2-Amino-4-hydroxy-6-(D-erythro-1,2,3-trihydroxypropyl)-7,8-, encoded by PITG_08129T0.
- 6-(hydroxymethyl)-7,8-dihydropterin + ATP -> H+ + (7,8-dihydropterin-6-yl)methyl diphosphate + AMP in the cytosol. ATP:2-amino-4-hydroxy-6-hydroxymethyl-7,8-dihydropteridine, encoded by PITG_08129T0.

Genes: PITG_19448T0, PITG_09637T0, PITG_09579T0, PITG_14920T0, PITG_14918T0, PITG_17993T0, PITG_08129T0

Subsystem: 6-hydroxymethyl-dihydropterin diphosphate biosynthesis III (Chlamydia)